One subsystem of bin31.mdl (vicru93/Community-scale-metabolic-modelling-in-AD), a genome-scale metabolic model of an organism or community that the file does not name: 3 reactions and 2 genes.
The model file names no subsystems; reactions are grouped by the subsystem or pathway that their identifiers have in BiGG, VMH, KEGG or MetaCyc, so a group may be only a fragment of its pathway.

1. Geranylgeranyl-diphosphate:geranylgeranyl-diphosphate geranylgeranyltransferase, EC 2.5.1.99, 2.5.1.32
   2 Geranylgeranyl diphosphate => PPi + H+ + Prephytoene diphosphate  (cytosol)
   Genes: bin31_SPAdes_re-assembly_contigs.fa_assembly.RAST.CDS.310 and bin31_SPAdes_re-assembly_contigs.fa_assembly.RAST.CDS.310_mRNA

2. prephytoene diphosphate:geranylgeranyl-diphosphate geranylgeranyltransferase, EC 2.5.1.32
   Prephytoene diphosphate => PPi + H+ + 15-cis-Phytoene  (cytosol)
   Genes: bin31_SPAdes_re-assembly_contigs.fa_assembly.RAST.CDS.310 and bin31_SPAdes_re-assembly_contigs.fa_assembly.RAST.CDS.310_mRNA

3. prephytoene diphosphate:geranylgeranyl-diphosphate geranylgeranyltransferase, EC 2.5.1.32
   Prephytoene diphosphate => PPi + H+ + Phytoene  (cytosol)
   Genes: bin31_SPAdes_re-assembly_contigs.fa_assembly.RAST.CDS.310 and bin31_SPAdes_re-assembly_contigs.fa_assembly.RAST.CDS.310_mRNA

Genes: bin31_SPAdes_re-assembly_contigs.fa_assembly.RAST.CDS.310, bin31_SPAdes_re-assembly_contigs.fa_assembly.RAST.CDS.310_mRNA

Subsystem: Carotenoid biosynthesis